Reactions with no subsystem in Bordetella pertussis Tohama I (part 1 of 4)
Subsystem of Bordetella_pertussis_Tohama_I_SEED_model (yw595/SEED), a genome-scale metabolic model of Bordetella pertussis Tohama I. It holds 637 reactions and 330 genes.

1. stearoyl-lipoteichoic acid synthesis (n=24), unlinked, D-alanine substituted
   24 ATP + 24 D-Alanine + Stearoyllipoteichoic acid (n=24), linked, unsubstituted -> 24 PPi + 24 AMP + Stearoyllipoteichoic acid (n=24), linked, D-alanine substituted  (cytosol)
   Genes: peg.2639

2. FACOAL170(ISO), EC 6.2.1.3
   ATP + CoA + H+ + fa11 -> PPi + AMP + fa11coa  (cytosol)
   Genes: (peg.2483) or (peg.283) or (peg.2865) or (peg.3482) or (peg.460) or (peg.544) or (peg.674) or (peg.811) or (peg.958)

3. isoheptadecanoyl-1-acylglycerol-3-phosphate O-acyltransferase, EC 2.3.1.51
   fa11coa + 1-isoheptadecanoyl-sn-glycerol 3-phosphate -> CoA + 1,2-diisoheptadecanoyl-sn-glycerol 3-phosphate  (cytosol)
   Genes: peg.277

4. isoheptadecanoyl-Diacylglycerol kinase, EC 2.7.1.107
   ATP + 1,2-Diisoheptadecanoyl-sn-glycerol <-> ADP + 1,2-diisoheptadecanoyl-sn-glycerol 3-phosphate  (cytosol)
   Genes: peg.3081

5. isoheptadecanoyl-phosphatidate cytidylyltransferase, EC 2.7.7.41
   CTP + 1,2-diisoheptadecanoyl-sn-glycerol 3-phosphate <-> PPi + CDP-1,2-diisoheptadecanoylglycerol  (cytosol)
   Genes: peg.1244

6. isoheptadecanoyl-CDPdiacylglycerol:sn-glycerol-3-phosphate 3-phosphatidyltransferase, EC 2.7.8.5
   Glycerol-3-phosphate + CDP-1,2-diisoheptadecanoylglycerol <-> CMP + Diisoheptadecanoylphosphatidylglycerophosphate  (cytosol)
   Genes: peg.1819

7. isoheptadecanoyl-Phosphatidylglycerophosphate phosphohydrolase, EC 3.1.3.27
   H2O + Diisoheptadecanoylphosphatidylglycerophosphate -> Phosphate + H+ + Diisoheptadecanoylphosphatidylglycerol  (cytosol)
   Genes: peg.3077

8. isoheptadecanoyl-cardiolipin synthase
   2 Diisoheptadecanoylphosphatidylglycerol <-> Glycerol + Isoheptadecanoylcardiolipin (B. subtilis)  (cytosol)
   Genes: peg.1943

9. isohexadecanoyl-cardiolipin synthase
   2 Diisohexadecanoylphosphatidylglycerol <-> Glycerol + Isohexadecanoylcardiolipin (B. subtilis)  (cytosol)
   Genes: peg.1943

10. isopentadecanoyl-cardiolipin synthase
   2 Diisopentadecanoylphosphatidylglycerol <-> Glycerol + Isopentadecanoylcardiolipin (B. subtilis)  (cytosol)
   Genes: peg.1943

11. isotetradecanoyl-cardiolipin synthase
   2 Diisotetradecanoylphosphatidylglycerol <-> Glycerol + Isotetradecanoylcardiolipin (B. subtilis)  (cytosol)
   Genes: peg.1943

12. palmitoyl-cardiolipin synthase
   2 Phosphatidylglycerol dihexadecanoyl <-> Glycerol + Palmitoylcardiolipin (B. subtilis)  (cytosol)
   Genes: peg.1943

13. Glycerophosphodiester phosphodiesterase (Glycerophosphoglycerol), EC 3.1.4.46
   H2O + Glycerophosphoglycerol <-> Glycerol-3-phosphate + Glycerol  (cytosol)
   Genes: peg.1523

14. Lysophospholipase L1 (2-acylglycerophosphotidate, n-C16:1) (periplasm), EC 3.1.1.5
   H2O + 1-hexadec-9-enoyl-sn-glycerol 3-phosphate <-> H+ + Glycerol-3-phosphate + hexadecenoate  (cytosol)
   Genes: peg.3442

15. Lysophospholipase L2 (2-acylglycerophosphotidate, n-C18:1), EC 3.1.1.5
   H2O + 2-octadec-11-enoyl-sn-glycerol 3-phosphate <-> H+ + Glycerol-3-phosphate + octadecenoate  (cytosol)
   Genes: peg.3442

16. Phosphatidylglycerol synthase (n-C18:0), EC 2.7.8.5
   Glycerol-3-phosphate + CDP-1,2-dioctadecanoylglycerol <-> CMP + Phosphatidylglycerophosphate dioctadecanoyl  (cytosol)
   Genes: peg.1819

17. phosphatidylglycerol phosphate phosphatase (n-C18:0), EC 3.1.3.27
   H2O + Phosphatidylglycerophosphate dioctadecanoyl -> Phosphate + H+ + Phosphatidylglycerol dioctadecanoyl  (cytosol)
   Genes: peg.3077

18. Phospholipase A2 (phosphatidylglycerol, n-C18:0) (periplasm), EC 3.1.1.4
   H2O + Phosphatidylglycerol dioctadecanoyl <-> H+ + ocdca + 1-Acyl-sn-glycero-3-phosphoglycerol octadecanoyl  (cytosol)
   Genes: peg.767

19. Phospholipase A2 (phosphatidate, n-C18:0) (periplasm), EC 3.1.1.4
   H2O + 1,2-dioctadecanoyl-sn-glycerol 3-phosphate <-> H+ + ocdca + 1-octadecanoyl-sn-glycerol 3-phosphate  (cytosol)
   Genes: peg.767

20. fatty-acid--CoA ligase (octadecanoate), EC 6.2.1.3
   ATP + CoA + H+ + ocdca -> PPi + AMP + strcoa  (cytosol)
   Genes: (peg.2483) or (peg.283) or (peg.2865) or (peg.3482) or (peg.460) or (peg.544) or (peg.674) or (peg.811) or (peg.958)

21. stearoyl-1-acylglycerol-3-phosphate O-acyltransferase, EC 2.3.1.51
   strcoa + 1-octadecanoyl-sn-glycerol 3-phosphate -> CoA + 1,2-dioctadecanoyl-sn-glycerol 3-phosphate  (cytosol)
   Genes: peg.277

22. CDP-diacylglycerol synthetase (n-C18:0), EC 2.7.7.41
   CTP + 1,2-dioctadecanoyl-sn-glycerol 3-phosphate <-> PPi + CDP-1,2-dioctadecanoylglycerol  (cytosol)
   Genes: peg.1244

23. Phosphatidylserine syntase (n-C18:0), EC 2.7.8.8
   L-Serine + CDP-1,2-dioctadecanoylglycerol -> CMP + H+ + phosphatidylserine dioctadecanoyl  (cytosol)
   Genes: peg.686

24. diacylglycerol kinase (n-C18:0), EC 2.7.1.107
   ATP + 1,2-Diacyl-sn-glycerol dioctadecanoyl <-> ADP + 1,2-dioctadecanoyl-sn-glycerol 3-phosphate  (cytosol)
   Genes: peg.3081

25. Phospholipase A1 (phosphatidate, n-C18:0) (periplasm), EC 3.1.1.32
   H2O + 1,2-dioctadecanoyl-sn-glycerol 3-phosphate <-> H+ + ocdca + 2-octadecanoyl-sn-glycerol 3-phosphate  (cytosol)
   Genes: peg.767

26. Phospholipase A1 (phosphatidylglycerol, n-C18:0) (periplasm), EC 3.1.1.32
   H2O + Phosphatidylglycerol dioctadecanoyl <-> H+ + ocdca + 2-Acyl-sn-glycero-3-phosphoglycerol octadecanoyl  (cytosol)
   Genes: peg.767

27. Lysophospholipase L2 (2-acylglycerophosphotidate, n-C18:0), EC 3.1.1.5
   H2O + 2-octadecanoyl-sn-glycerol 3-phosphate <-> H+ + Glycerol-3-phosphate + ocdca  (cytosol)
   Genes: peg.3442

28. glycerol-3-phosphate acyltransferase (C14:0), EC 2.3.1.15
   Glycerol-3-phosphate + Myristoyl-ACP -> ACP + 1-tetradecanoyl-sn-glycerol 3-phosphate  (cytosol)
   Genes: peg.1510 and peg.2146

29. 2-methylpropionyl-CoA:[acyl-carrier-protein] transferase, EC 2.3.1.0
   Isobutyryl-CoA + ACP <-> CoA + isobutyryl-ACP  (cytosol)
   Genes: peg.2144

30. 2-methylpropionyl-ACP:malonyl-[acyl-carrier-protein] C-acyltransferase (decarboxylating), EC 2.3.1.0
   H+ + Malonyl-acyl-carrierprotein- + isobutyryl-ACP -> CO2 + ACP + 4-methyl-3-oxo-pentanoyl-ACP  (cytosol)
   Genes: peg.2141 and peg.2145

31. 3-methylbutanoyl-CoA:[acyl-carrier-protein] transferase, EC 2.3.1.0
   Isovaleryl-CoA + ACP <-> CoA + isovaleryl-ACP  (cytosol)
   Genes: peg.2144

32. 3-methylbutanoyl-ACP:malonyl-[acyl-carrier-protein] C-acyltransferase (decarboxylating), EC 2.3.1.0
   H+ + Malonyl-acyl-carrierprotein- + isovaleryl-ACP -> CO2 + ACP + 5-methyl-3-oxo-hexanoyl-ACP  (cytosol)
   Genes: peg.2141 and peg.2145

33. 14-methyl-pentadecanoyl-ACP:[acyl-carrier-protein] transferase, EC 2.3.1.0
   CoA + 14-methyl-pentadecanoyl-ACP <-> fa6coa + ACP  (cytosol)
   Genes: peg.2144

34. isohexadecanoyl-1-acylglycerol-3-phosphate O-acyltransferase, EC 2.3.1.51
   fa6coa + 1-isohexadecanoyl-sn-glycerol 3-phosphate -> CoA + 1,2-diisohexadecanoyl-sn-glycerol 3-phosphate  (cytosol)
   Genes: peg.277

35. isohexadecanoyl-phosphatidate cytidylyltransferase, EC 2.7.7.41
   CTP + 1,2-diisohexadecanoyl-sn-glycerol 3-phosphate <-> PPi + CDP-1,2-diisohexadecanoylglycerol  (cytosol)
   Genes: peg.1244

36. isohexadecanoyl-CDPdiacylglycerol:sn-glycerol-3-phosphate 3-phosphatidyltransferase, EC 2.7.8.5
   Glycerol-3-phosphate + CDP-1,2-diisohexadecanoylglycerol <-> CMP + Diisohexadecanoylphosphatidylglycerophosphate  (cytosol)
   Genes: peg.1819

37. isohexadecanoyl-Phosphatidylglycerophosphate phosphohydrolase, EC 3.1.3.27
   H2O + Diisohexadecanoylphosphatidylglycerophosphate -> Phosphate + H+ + Diisohexadecanoylphosphatidylglycerol  (cytosol)
   Genes: peg.3077

38. isohexadecanoyl-CDPdiacylglycerol-serine O-phosphatidyltransferase, EC 2.7.8.8
   L-Serine + CDP-1,2-diisohexadecanoylglycerol -> CMP + H+ + Diisohexadecanoylphosphatidylserine  (cytosol)
   Genes: peg.686

39. isohexadecanoyl-Diacylglycerol kinase, EC 2.7.1.107
   ATP + 1,2-Diisohexadecanoyl-sn-glycerol <-> ADP + 1,2-diisohexadecanoyl-sn-glycerol 3-phosphate  (cytosol)
   Genes: peg.3081

40. isohexadecanoyl-glycerol-3-phosphate O-acyltransferase, EC 2.3.1.15
   Glycerol-3-phosphate + fa6coa -> CoA + 1-isohexadecanoyl-sn-glycerol 3-phosphate  (cytosol)
   Genes: peg.1510 and peg.2146

41. 12-methyl-tridecanoyl-ACP:[acyl-carrier-protein] transferase, EC 2.3.1.0
   CoA + 12-methyl-tridecanoyl-ACP <-> fa1coa + ACP  (cytosol)
   Genes: peg.2144

42. isotetradecanoyl-glycerol-3-phosphate O-acyltransferase, EC 2.3.1.15
   Glycerol-3-phosphate + fa1coa -> CoA + 1-isotetradecanoyl-sn-glycerol 3-phosphate  (cytosol)
   Genes: peg.1510 and peg.2146

43. isotetradecanoyl-1-acylglycerol-3-phosphate O-acyltransferase, EC 2.3.1.51
   fa1coa + 1-isotetradecanoyl-sn-glycerol 3-phosphate -> CoA + 1,2-diisotetradecanoyl-sn-glycerol 3-phosphate  (cytosol)
   Genes: peg.277

44. isotetradecanoyl-Diacylglycerol kinase, EC 2.7.1.107
   ATP + 1,2-Diisotetradecanoyl-sn-glycerol <-> ADP + 1,2-diisotetradecanoyl-sn-glycerol 3-phosphate  (cytosol)
   Genes: peg.3081

45. isotetradecanoyl-phosphatidate cytidylyltransferase, EC 2.7.7.41
   CTP + 1,2-diisotetradecanoyl-sn-glycerol 3-phosphate <-> PPi + CDP-1,2-diisotetradecanoylglycerol  (cytosol)
   Genes: peg.1244

46. isotetradecanoyl-CDPdiacylglycerol:sn-glycerol-3-phosphate 3-phosphatidyltransferase, EC 2.7.8.5
   Glycerol-3-phosphate + CDP-1,2-diisotetradecanoylglycerol <-> CMP + Diisotetradecanoylphosphatidylglycerophosphate  (cytosol)
   Genes: peg.1819

47. isotetradecanoyl-Phosphatidylglycerophosphate phosphohydrolase, EC 3.1.3.27
   H2O + Diisotetradecanoylphosphatidylglycerophosphate -> Phosphate + H+ + Diisotetradecanoylphosphatidylglycerol  (cytosol)
   Genes: peg.3077

48. isotetradecanoyl-CDPdiacylglycerol-serine O-phosphatidyltransferase, EC 2.7.8.8
   L-Serine + CDP-1,2-diisotetradecanoylglycerol -> CMP + H+ + Diisotetradecanoylphosphatidylserine  (cytosol)
   Genes: peg.686

49. hexadecanoyl-ACP:[acyl-carrier-protein] transferase, EC 2.3.1.2
   CoA + hexadecanoyl-acp <-> Palmitoyl-CoA + ACP  (cytosol)
   Genes: peg.2144

50. palmitoyl-glycerol-3-phosphate O-acyltransferase, EC 2.3.1.15
   Glycerol-3-phosphate + Palmitoyl-CoA -> CoA + 1-hexadecanoyl-sn-glycerol 3-phosphate  (cytosol)
   Genes: peg.1510 and peg.2146

51. Phospholipase A2 (phosphatidate, n-C16:0) (periplasm), EC 3.1.1.4
   H2O + 1,2-dihexadecanoyl-sn-glycerol 3-phosphate <-> H+ + Palmitate + 1-hexadecanoyl-sn-glycerol 3-phosphate  (cytosol)
   Genes: peg.767

52. Phospholipase A1 (phosphatidylglycerol, n-C16:0) (periplasm), EC 3.1.1.32
   H2O + Phosphatidylglycerol dihexadecanoyl <-> H+ + Palmitate + 2-Acyl-sn-glycero-3-phosphoglycerol hexadecanoyl  (cytosol)
   Genes: peg.767

53. Lysophospholipase L1 (2-acylglycerophosphoglycerol, n-C16:0) (periplasm), EC 3.1.1.5
   H2O + 1-Acyl-sn-glycero-3-phosphoglycerol hexadecanoyl <-> H+ + Palmitate + Glycerophosphoglycerol  (cytosol)
   Genes: peg.3442

54. Phospholipase A2 (phosphatidylglycerol, n-C16:0) (periplasm), EC 3.1.1.4
   H2O + Phosphatidylglycerol dihexadecanoyl <-> H+ + Palmitate + 1-Acyl-sn-glycero-3-phosphoglycerol hexadecanoyl  (cytosol)
   Genes: peg.767

55. Phospholipase A2 (phosphatidylethanolamine, n-C16:0) (periplasm), EC 3.1.1.4
   H2O + phosphatidylethanolamine dihexadecanoyl <-> H+ + Palmitate + 1-Acyl-sn-glycero-3-phosphoethanolamine hexadecanoyl  (cytosol)
   Genes: peg.767

56. Lysophospholipase L2 (2-acylglycerophosphotidate, n-C16:0), EC 3.1.1.5
   H2O + 2-hexadecanoyl-sn-glycerol 3-phosphate <-> H+ + Glycerol-3-phosphate + Palmitate  (cytosol)
   Genes: peg.3442

57. Lysophospholipase L2 (2-acylglycerophosphotidate, n-C14:0), EC 3.1.1.5
   H2O + 2-tetradecanoyl-sn-glycerol 3-phosphate <-> H+ + Glycerol-3-phosphate + Myristic acid  (cytosol)
   Genes: peg.3442

58. isopentadecanoyl-glycerol-3-phosphate O-acyltransferase, EC 2.3.1.15
   Glycerol-3-phosphate + fa3coa -> CoA + 1-isopentadecanoyl-sn-glycerol 3-phosphate  (cytosol)
   Genes: peg.1510 and peg.2146

59. isopentadecanoyl-1-acylglycerol-3-phosphate O-acyltransferase, EC 2.3.1.51
   fa3coa + 1-isopentadecanoyl-sn-glycerol 3-phosphate -> CoA + 1,2-diisopentadecanoyl-sn-glycerol 3-phosphate  (cytosol)
   Genes: peg.277

60. isopentadecanoyl-phosphatidate cytidylyltransferase, EC 2.7.7.41
   CTP + 1,2-diisopentadecanoyl-sn-glycerol 3-phosphate <-> PPi + CDP-1,2-diisopentadecanoylglycerol  (cytosol)
   Genes: peg.1244

61. isopentadecanoyl-CDPdiacylglycerol:sn-glycerol-3-phosphate 3-phosphatidyltransferase, EC 2.7.8.5
   Glycerol-3-phosphate + CDP-1,2-diisopentadecanoylglycerol <-> CMP + Diisopentadecanoylphosphatidylglycerophosphate  (cytosol)
   Genes: peg.1819

62. isopentadecanoyl-Phosphatidylglycerophosphate phosphohydrolase, EC 3.1.3.27
   H2O + Diisopentadecanoylphosphatidylglycerophosphate -> Phosphate + H+ + Diisopentadecanoylphosphatidylglycerol  (cytosol)
   Genes: peg.3077

63. isopentadecanoyl-CDPdiacylglycerol-serine O-phosphatidyltransferase, EC 2.7.8.8
   L-Serine + CDP-1,2-diisopentadecanoylglycerol -> CMP + H+ + Diisopentadecanoylphosphatidylserine  (cytosol)
   Genes: peg.686

64. isopentadecanoyl-Diacylglycerol kinase, EC 2.7.1.107
   ATP + 1,2-Diisopentadecanoyl-sn-glycerol <-> ADP + 1,2-diisopentadecanoyl-sn-glycerol 3-phosphate  (cytosol)
   Genes: peg.3081

65. glycerol-3-phosphate dehydrogenase (ubiquinone-8), EC 1.1.5.3, 1.1.99.5
   Glycerol-3-phosphate + Ubiquinone-8 -> Glycerone-phosphate + Ubiquinol-8  (cytosol)
   Genes: peg.2333

66. D-Fructose 1-phosphate D-glyceraldehyde-3-phosphate-lyase, EC 4.1.2.13
   D-fructose-1-phosphate <-> Glycerone-phosphate + D-Glyceraldehyde  (cytosol)
   Genes: peg.1332

67. quinolinate synthase, EC 2.5.1.72
   Glycerone-phosphate + Iminoaspartate -> 2 H2O + Phosphate + H+ + Quinolinate  (cytosol)
   Genes: GAPFILLING

68. Phosphoenolpyruvate:glycerone phosphotransferase, EC 2.7.1.121
   Phosphoenolpyruvate + Glycerone <-> Pyruvate + Glycerone-phosphate  (cytosol)
   Genes: peg.1316

69. D-lactate dehydrogenase, EC 1.1.-.-, 1.1.2.4, 1.1.5.-
   D-Lactate + Ubiquinone-8 <-> Pyruvate + Ubiquinol-8  (cytosol)
   Genes: peg.567

70. L-Lactate dehydrogenase (ubiquinone), EC 1.1.2.3
   L-Lactate + Ubiquinone-8 <-> Pyruvate + Ubiquinol-8  (cytosol)
   Genes: (peg.1138) or (peg.1469) or (peg.417)

71. D-Amino acid dehydrogenase, EC 1.4.99.1
   H2O + FAD + D-Alanine <-> NH3 + Pyruvate + FADH2  (cytosol)
   Genes: (peg.1600) or (peg.2657) or (peg.3686)

72. rxn02346, EC 4.1.2.20
   Pyruvate + Tartronate semialdehyde <-> 2-Dehydro-3-deoxy-D-glucarate  (cytosol)
   Genes: peg.2451

73. maltose transport via PEP:Pyr PTS
   Phosphoenolpyruvate [cytosol] + Maltose [extracellular] <-> Pyruvate [cytosol] + maltose-6-phosphate [cytosol]
   Genes: peg.1316

74. N-Acetyl-D-glucosamine transport via PEP:Pyr PTS
   Phosphoenolpyruvate [cytosol] + N-Acetyl-D-glucosamine [extracellular] <-> Pyruvate [cytosol] + N-Acetyl-D-glucosamine 6-phosphate [cytosol]
   Genes: peg.1316

75. Galactitol transport via PEP:Pyr PTS
   Phosphoenolpyruvate [cytosol] + Dulcose [extracellular] <-> Pyruvate [cytosol] + Galactitol 1-phosphate [cytosol]
   Genes: peg.1316

76. Fructose transport via PEP:Pyr PTS (f6p generating)
   Phosphoenolpyruvate [cytosol] + D-Fructose [extracellular] <-> Pyruvate [cytosol] + D-fructose-6-phosphate [cytosol]
   Genes: peg.1316

77. D-mannose transport via PEP:Pyr PTS
   Phosphoenolpyruvate [cytosol] + D-Mannose [extracellular] <-> Pyruvate [cytosol] + D-mannose-6-phosphate [cytosol]
   Genes: peg.1316

78. D-glucosamine transport via PEP:Pyr PTS
   Phosphoenolpyruvate [cytosol] + GLUM [extracellular] <-> Pyruvate [cytosol] + D-Glucosamine phosphate [cytosol]
   Genes: peg.1316

79. N-acetyl-D-mannosamine transport via PTS
   Phosphoenolpyruvate [cytosol] + N-Acetyl-D-mannosamine [extracellular] <-> Pyruvate [cytosol] + N-Acetylmannosamine 6-phosphate [cytosol]
   Genes: peg.1316

80. mannitol transport via PEP:Pyr PTS
   Phosphoenolpyruvate [cytosol] + D-Mannitol [extracellular] <-> Pyruvate [cytosol] + D-mannitol-1-phosphate [cytosol]
   Genes: peg.1316

81. sucrose transport via PEP:Pyr PTS
   Phosphoenolpyruvate [cytosol] + Sucrose [extracellular] <-> Pyruvate [cytosol] + 6-Phosphosucrose [cytosol]
   Genes: peg.1316

82. Glucose-phosphotransferase (PTS) system
   D-Glucose [extracellular] + Phosphoenolpyruvate [cytosol] <-> Pyruvate [cytosol] + D-glucose-6-phosphate [cytosol]
   Genes: peg.1316

83. D-fructose transport via PEP:Pyr PTS
   Phosphoenolpyruvate [cytosol] + D-Fructose [extracellular] <-> Pyruvate [cytosol] + D-fructose-1-phosphate [cytosol]
   Genes: peg.1316

84. trehalose transport via PEP:Pyr PTS, EC 2.7.1.69
   Phosphoenolpyruvate [cytosol] + TRHL [extracellular] <-> Pyruvate [cytosol] + Trehalose 6-phosphate [cytosol]
   Genes: peg.1316

85. D-sorbitol transport via PEP:Pyr PTS
   Phosphoenolpyruvate [cytosol] + Sorbitol [extracellular] <-> Pyruvate [cytosol] + Sorbitol 6-phosphate [cytosol]
   Genes: peg.1316

86. alpha-D-Glucose 6-phosphate ketol-isomerase, EC 5.1.3.15
   D-glucose-6-phosphate <-> beta-D-Glucose 6-phosphate  (cytosol)
   Genes: peg.2779

87. alpha-D-Glucose 1-phosphate 1,6-phosphomutase, EC 5.4.2.5
   Glucose-1-phosphate <-> D-glucose-6-phosphate  (cytosol)
   Genes: peg.2778

88. Phosphatidylglycerol synthase (n-C12:0), EC 2.7.8.5
   Glycerol-3-phosphate + CDP-1,2-didodecanoylglycerol <-> CMP + Phosphatidylglycerophosphate didodecanoyl  (cytosol)
   Genes: peg.1819

89. phosphatidylglycerol phosphate phosphatase (n-C14:0), EC 3.1.3.27
   H2O + Phosphatidylglycerophosphate didodecanoyl -> Phosphate + H+ + Phosphatidylglycerol didodecanoyl  (cytosol)
   Genes: peg.3077

90. Phospholipase A1 (phosphatidylglycerol, n-C12:0) (periplasm), EC 3.1.1.32
   H2O + Phosphatidylglycerol didodecanoyl <-> H+ + ddca + 2-Acyl-sn-glycero-3-phosphoglycerol dodecanoyl  (cytosol)
   Genes: peg.767

91. Phospholipase A1 (phosphatidylethanolamine, n-C12:0) (periplasm), EC 3.1.1.32
   H2O + phosphatidylethanolamine didodecanoyl <-> H+ + ddca + 2-Acyl-sn-glycero-3-phosphoethanolamine dodecanoyl  (cytosol)
   Genes: peg.767

92. Lysophospholipase L1 (2-acylglycerophosphoglycerol, n-C12:0) (periplasm), EC 3.1.1.5
   H2O + 1-Acyl-sn-glycero-3-phosphoglycerol dodecanoyl <-> H+ + ddca + Glycerophosphoglycerol  (cytosol)
   Genes: peg.3442

93. Lysophospholipase L1 (2-acylglycerophosphoethanolamine, n-C12:0) (periplasm), EC 3.1.1.5
   H2O + 1-Acyl-sn-glycero-3-phosphoethanolamine dodecanoyl <-> H+ + Glycerophosphoethanolamine + ddca  (cytosol)
   Genes: peg.3442

94. Lysophospholipase L2 (2-acylglycerophosphoethanolamine, n-C16:1), EC 3.1.1.5
   H2O + 2-Acyl-sn-glycero-3-phosphoethanolamine hexadec-9-enoyl <-> H+ + Glycerophosphoethanolamine + hexadecenoate  (cytosol)
   Genes: peg.3442

95. Lysophospholipase L1 (2-acylglycerophosphoethanolamine, n-C16:1) (periplasm), EC 3.1.1.5
   H2O + 1-Acyl-sn-glycero-3-phosphoethanolamine hexadec-9-enoyl <-> H+ + Glycerophosphoethanolamine + hexadecenoate  (cytosol)
   Genes: peg.3442

96. Lysophospholipase L1 (2-acylglycerophosphoethanolamine, n-C18:1) (periplasm), EC 3.1.1.5
   H2O + L-2-Lysophosphatidylethanolamine <-> H+ + Glycerophosphoethanolamine + octadecenoate  (cytosol)
   Genes: peg.3442

97. Lysophospholipase L2 (2-acylglycerophosphoethanolamine, n-C18:1), EC 3.1.1.5
   H2O + 2-Acyl-sn-glycero-3-phosphoethanolamine octadec-11-enoyl <-> H+ + Glycerophosphoethanolamine + octadecenoate  (cytosol)
   Genes: peg.3442

98. Lysophospholipase L1 (2-acylglycerophosphoethanolamine, n-C14:1) (periplasm), EC 3.1.1.5
   H2O + 1-Acyl-sn-glycero-3-phosphoethanolamine tetradec-7-enoyl <-> H+ + Glycerophosphoethanolamine + tetradecenoate  (cytosol)
   Genes: peg.3442

99. Lysophospholipase L2 (2-acylglycerophosphoethanolamine, n-C14:1), EC 3.1.1.5
   H2O + 2-Acyl-sn-glycero-3-phosphoethanolamine tetradec-7-enoyl <-> H+ + Glycerophosphoethanolamine + tetradecenoate  (cytosol)
   Genes: peg.3442

100. Lysophospholipase L1 (2-acylglycerophosphoethanolamine, n-C16:0) (periplasm), EC 3.1.1.5
   H2O + 1-Acyl-sn-glycero-3-phosphoethanolamine hexadecanoyl <-> H+ + Palmitate + Glycerophosphoethanolamine  (cytosol)
   Genes: peg.3442

101. Lysophospholipase L2 (2-acylglycerophosphoethanolamine, n-C16:0), EC 3.1.1.5
   H2O + 2-Acyl-sn-glycero-3-phosphoethanolamine (n-C16:0) <-> H+ + Palmitate + Glycerophosphoethanolamine  (cytosol)
   Genes: peg.3442

102. Phospholipase A1 (phosphatidylethanolamine, n-C16:0) (periplasm), EC 3.1.1.32
   H2O + phosphatidylethanolamine dihexadecanoyl <-> H+ + Palmitate + 2-Acyl-sn-glycero-3-phosphoethanolamine (n-C16:0)  (cytosol)
   Genes: peg.767

103. Lysophospholipase L1 (2-acylglycerophosphotidate, n-C16:0) (periplasm), EC 3.1.1.5
   H2O + 1-hexadecanoyl-sn-glycerol 3-phosphate <-> H+ + Glycerol-3-phosphate + Palmitate  (cytosol)
   Genes: peg.3442

104. anteisoheptadecanoyl-glycerol-3-phosphate O-acyltransferase, EC 2.3.1.15
   Glycerol-3-phosphate + fa12coa -> CoA + 1-anteisoheptadecanoyl-sn-glycerol 3-phosphate  (cytosol)
   Genes: peg.1510 and peg.2146

105. anteisoheptadecanoyl-1-acylglycerol-3-phosphate O-acyltransferase, EC 2.3.1.51
   fa12coa + 1-anteisoheptadecanoyl-sn-glycerol 3-phosphate -> CoA + 1,2-dianteisoheptadecanoyl-sn-glycerol 3-phosphate  (cytosol)
   Genes: peg.277

106. anteisoheptadecanoyl-phosphatidate cytidylyltransferase, EC 2.7.7.41
   CTP + 1,2-dianteisoheptadecanoyl-sn-glycerol 3-phosphate <-> PPi + CDP-1,2-dianteisoheptadecanoylglycerol  (cytosol)
   Genes: peg.1244

107. anteisoheptadecanoyl-CDPdiacylglycerol-serine O-phosphatidyltransferase, EC 2.7.8.8
   L-Serine + CDP-1,2-dianteisoheptadecanoylglycerol -> CMP + H+ + Dianteisoheptadecanoylphosphatidylserine  (cytosol)
   Genes: peg.686

108. anteisoheptadecanoyl-CDPdiacylglycerol:sn-glycerol-3-phosphate 3-phosphatidyltransferase, EC 2.7.8.5
   Glycerol-3-phosphate + CDP-1,2-dianteisoheptadecanoylglycerol <-> CMP + Dianteisoheptadecanoylphosphatidylglycerophosphate  (cytosol)
   Genes: peg.1819

109. anteisoheptadecanoyl-Phosphatidylglycerophosphate phosphohydrolase, EC 3.1.3.27
   H2O + Dianteisoheptadecanoylphosphatidylglycerophosphate -> Phosphate + H+ + Dianteisoheptadecanoylphosphatidylglycerol  (cytosol)
   Genes: peg.3077

110. anteisoheptadecanoyl-cardiolipin synthase
   2 Dianteisoheptadecanoylphosphatidylglycerol <-> Glycerol + Anteisoheptadecanoylcardiolipin (B. subtilis)  (cytosol)
   Genes: peg.1943

111. anteisopentadecanoyl-cardiolipin synthase
   2 Dianteisopentadecanoylphosphatidylglycerol <-> Glycerol + Anteisopentadecanoylcardiolipin (B. subtilis)  (cytosol)
   Genes: peg.1943

112. stearoyl-cardiolipin synthase
   2 Phosphatidylglycerol dioctadecanoyl <-> Glycerol + Stearoylcardiolipin (B. subtilis)  (cytosol)
   Genes: peg.1943

113. myristoyl-cardiolipin synthase
   2 Phosphatidylglycerol ditetradecanoyl <-> Glycerol + Myristoylcardiolipin (B. subtilis)  (cytosol)
   Genes: peg.1943

114. Biomass
   34.7965 H2O + 40.1701 ATP + 0.00407098 NAD + 0.00407098 NADP + 0.00407098 CoA + 0.00407098 FAD + 0.00407098 Pyridoxal phosphate + 0.00407098 S-Adenosyl-L-methionine + 0.256013 L-Glutamate + 0.00407098 Heme + 0.00407098 Mn2+ + 0.595803 Glycine + 0.00407098 Zn2+ + 0.500058 L-Alanine + 0.209101 GTP + 0.333546 L-Lysine + 0.234679 L-Aspartate + 0.00407098 GSH + 0.00407098 Sulfate + 0.288275 L-Arginine + 0.129877 CTP + 0.256013 L-Glutamine + 0.209702 L-Serine + 0.00407098 TPP + 0.00407098 Cu2+ + 0.149341 L-Methionine + 0.140267 UTP + 0.00407098 Ca2+ + 0.0551573 L-Tryptophan + 0.180562 L-Phenylalanine + 0.134251 L-Tyrosine + 0.0889802 L-Cysteine + 0.00407098 Tetrahydrofolate + 0.00407098 Cl- + 0.438657 L-Leucine + 0.00758263 dATP + 0.00407098 Putrescine + 0.0926226 L-Histidine + 0.215426 L-Proline + 0.234679 L-Asparagine + 0.00407098 Co2+ + 0.411598 L-Valine + 0.246647 L-Threonine + 0.00407098 10-Formyltetrahydrofolate + 0.00407098 K+ + 0.00407098 Riboflavin + 0.015908 dGTP + 0.00407098 Mg_Mg + 0.00407098 Spermidine + 0.282551 L-Isoleucine + 0.00407098 5-Methyltetrahydrofolate + 0.015908 dCTP + 0.00758263 TTP + 0.00407098 Siroheme + 0.0290879 Bactoprenyl diphosphate + 0.00407098 Fe2+ + 0.00407098 fe3 + 0.00407098 ACP + 0.0290879 core oligosaccharide lipid A + 0.0142006 Phosphatidylglycerol dioctadecanoyl + 0.00407098 Ubiquinone-8 + 0.0290879 Peptidoglycan polymer (n subunits) + 0.0142006 Diisoheptadecanoylphosphatidylglycerol + 0.0142006 Dianteisoheptadecanoylphosphatidylglycerol + 0.0142006 Stearoylcardiolipin (B. subtilis) + 0.0142006 Isoheptadecanoylcardiolipin (B. subtilis) + 0.0142006 Anteisoheptadecanoylcardiolipin (B. subtilis) + Protein biosynthesis + DNA replication + RNA transcription -> 40 ADP + 39.9959 Phosphate + 0.602402 PPi + 40 H+ + Biomass + 0.00407098 apo-ACP + 0.0290879 Peptidoglycan polymer (n-1 subunits)  (cytosol)
   Genes: UNIVERSAL

115. [Acyl-carrier-protein] 4'-pantetheine-phosphohydrolase, EC 3.1.4.14
   H2O + ACP <-> Phosphopantetheine + apo-ACP  (cytosol)
   Genes: GAPFILLING

116. Peptidoglycan subunit synthesis
   Undecaprenyl-diphospho-N-acetylmuramoyl--N-acetylglucosamine-L-ala-D-glu-meso-2-6-diaminopimeloyl-D-ala-D-ala + Peptidoglycan polymer (n-1 subunits) <-> Bactoprenyl diphosphate + Peptidoglycan polymer (n subunits)  (cytosol)
   Genes: (peg.2431) or (peg.3233)

117. anteisoheptadecanoyl-Diacylglycerol kinase, EC 2.7.1.107
   ATP + 1,2-Dianteisoheptadecanoyl-sn-glycerol <-> ADP + 1,2-dianteisoheptadecanoyl-sn-glycerol 3-phosphate  (cytosol)
   Genes: peg.3081

118. Lysophospholipase L1 (2-acylglycerophosphotidate, n-C12:0) (periplasm), EC 3.1.1.5
   H2O + 1-dodecanoyl-sn-glycerol 3-phosphate <-> H+ + Glycerol-3-phosphate + ddca  (cytosol)
   Genes: peg.3442

119. myristoyl-glycerol-3-phosphate O-acyltransferase, EC 2.3.1.15
   Glycerol-3-phosphate + Myristoyl-CoA -> CoA + 1-tetradecanoyl-sn-glycerol 3-phosphate  (cytosol)
   Genes: peg.1510 and peg.2146

120. Phospholipase A2 (phosphatidate, n-C14:0) (periplasm), EC 3.1.1.4
   H2O + 1,2-ditetradecanoyl-sn-glycerol 3-phosphate <-> H+ + Myristic acid + 1-tetradecanoyl-sn-glycerol 3-phosphate  (cytosol)
   Genes: peg.767

121. Phospholipase A2 (phosphatidylglycerol, n-C14:0) (periplasm), EC 3.1.1.4
   H2O + Phosphatidylglycerol ditetradecanoyl <-> H+ + Myristic acid + 1-Acyl-sn-glycero-3-phosphoglycerol tetradecanoyl  (cytosol)
   Genes: peg.767

122. fatty-acid--CoA ligase (tetradecanoate), EC 6.2.1.3
   ATP + CoA + H+ + Myristic acid -> PPi + AMP + Myristoyl-CoA  (cytosol)
   Genes: (peg.2483) or (peg.283) or (peg.2865) or (peg.3482) or (peg.460) or (peg.544) or (peg.674) or (peg.811) or (peg.958)

123. myristoyl-1-acylglycerol-3-phosphate O-acyltransferase, EC 2.3.1.51
   Myristoyl-CoA + 1-tetradecanoyl-sn-glycerol 3-phosphate -> CoA + 1,2-ditetradecanoyl-sn-glycerol 3-phosphate  (cytosol)
   Genes: peg.277

124. CDP-diacylglycerol synthetase (n-C14:0), EC 2.7.7.41
   CTP + 1,2-ditetradecanoyl-sn-glycerol 3-phosphate <-> PPi + CDP-1,2-ditetradecanoylglycerol  (cytosol)
   Genes: peg.1244

125. Phosphatidylserine syntase (n-C14:0), EC 2.7.8.8
   L-Serine + CDP-1,2-ditetradecanoylglycerol -> CMP + H+ + phosphatidylserine ditetradecanoyl  (cytosol)
   Genes: peg.686

126. Phosphatidylglycerol synthase (n-C14:0), EC 2.7.8.5
   Glycerol-3-phosphate + CDP-1,2-ditetradecanoylglycerol <-> CMP + Phosphatidylglycerophosphate ditetradecanoyl  (cytosol)
   Genes: peg.1819

127. phosphatidylglycerol phosphate phosphatase (n-C14:0), EC 3.1.3.27
   H2O + Phosphatidylglycerophosphate ditetradecanoyl -> Phosphate + H+ + Phosphatidylglycerol ditetradecanoyl  (cytosol)
   Genes: peg.3077

128. Phospholipase A1 (phosphatidylglycerol, n-C14:0) (periplasm), EC 3.1.1.32
   H2O + Phosphatidylglycerol ditetradecanoyl <-> H+ + Myristic acid + 2-Acyl-sn-glycero-3-phosphoglycerol tetradecanoyl  (cytosol)
   Genes: peg.767

129. Lysophospholipase L1 (2-acylglycerophosphoglycerol, n-C14:0) (periplasm), EC 3.1.1.5
   H2O + 1-Acyl-sn-glycero-3-phosphoglycerol tetradecanoyl <-> H+ + Glycerophosphoglycerol + Myristic acid  (cytosol)
   Genes: peg.3442

130. Lysophospholipase L2 (2-acylglycerophosphoglycerol, n-C18:1), EC 3.1.1.5
   H2O + 2-Acyl-sn-glycero-3-phosphoglycerol octadec-11-enoyl <-> H+ + Glycerophosphoglycerol + octadecenoate  (cytosol)
   Genes: peg.3442

131. Lysophospholipase L1 (2-acylglycerophosphoglycerol, n-C16:1) (periplasm), EC 3.1.1.5
   H2O + 1-Acyl-sn-glycero-3-phosphoglycerol hexadec-9-enoyl <-> H+ + Glycerophosphoglycerol + hexadecenoate  (cytosol)
   Genes: peg.3442

132. Lysophospholipase L1 (2-acylglycerophosphoglycerol, n-C18:1) (periplasm), EC 3.1.1.5
   H2O + 1-Acyl-sn-glycero-3-phosphoglycerol octadec-11-enoyl <-> H+ + Glycerophosphoglycerol + octadecenoate  (cytosol)
   Genes: peg.3442

133. Lysophospholipase L2 (2-acylglycerophosphoglycerol, n-C12:0), EC 3.1.1.5
   H2O + 2-Acyl-sn-glycero-3-phosphoglycerol dodecanoyl <-> H+ + ddca + Glycerophosphoglycerol  (cytosol)
   Genes: peg.3442

134. Phospholipase A2 (phosphatidylethanolamine, n-C12:0) (periplasm), EC 3.1.1.4
   H2O + phosphatidylethanolamine didodecanoyl <-> H+ + ddca + 1-Acyl-sn-glycero-3-phosphoethanolamine dodecanoyl  (cytosol)
   Genes: peg.767

135. Phospholipase A1 (phosphatidate, n-C12:0) (periplasm), EC 3.1.1.32
   H2O + 1,2-didodecanoyl-sn-glycerol 3-phosphate <-> H+ + ddca + 2-dodecanoyl-sn-glycerol 3-phosphate  (cytosol)
   Genes: peg.767

136. Lysophospholipase L2 (2-acylglycerophosphotidate, n-C12:0), EC 3.1.1.5
   H2O + 2-dodecanoyl-sn-glycerol 3-phosphate <-> H+ + Glycerol-3-phosphate + ddca  (cytosol)
   Genes: peg.3442

137. glycerol-3-phosphate acyltransferase (C16:0), EC 2.3.1.15
   Glycerol-3-phosphate + Palmitoyl-ACP -> ACP + 1-hexadecanoyl-sn-glycerol 3-phosphate  (cytosol)
   Genes: peg.1510 and peg.2146

138. 13-methyl-tetra-decanoyl-ACP:[acyl-carrier-protein] transferase, EC 2.3.1.0
   CoA + 13-methyl-tetra-decanoyl-ACP <-> fa3coa + ACP  (cytosol)
   Genes: peg.2144

139. 12-methyl-tetra-decanoyl-ACP:[acyl-carrier-protein] transferase, EC 2.3.1.0
   CoA + 12-methyl-tetra-decanoyl-ACP <-> fa4coa + ACP  (cytosol)
   Genes: peg.2144

140. anteisopentadecanoyl-glycerol-3-phosphate O-acyltransferase, EC 2.3.1.15
   Glycerol-3-phosphate + fa4coa -> CoA + 1-anteisopentadecanoyl-sn-glycerol 3-phosphate  (cytosol)
   Genes: peg.1510 and peg.2146

141. anteisopentadecanoyl-1-acylglycerol-3-phosphate O-acyltransferase, EC 2.3.1.51
   fa4coa + 1-anteisopentadecanoyl-sn-glycerol 3-phosphate -> CoA + 1,2-dianteisopentadecanoyl-sn-glycerol 3-phosphate  (cytosol)
   Genes: peg.277

142. anteisopentadecanoyl-Diacylglycerol kinase, EC 2.7.1.107
   ATP + 1,2-Dianteisopentadecanoyl-sn-glycerol <-> ADP + 1,2-dianteisopentadecanoyl-sn-glycerol 3-phosphate  (cytosol)
   Genes: peg.3081

143. anteisopentadecanoyl-phosphatidate cytidylyltransferase, EC 2.7.7.41
   CTP + 1,2-dianteisopentadecanoyl-sn-glycerol 3-phosphate <-> PPi + CDP-1,2-dianteisopentadecanoylglycerol  (cytosol)
   Genes: peg.1244

144. anteisopentadecanoyl-CDPdiacylglycerol-serine O-phosphatidyltransferase, EC 2.7.8.8
   L-Serine + CDP-1,2-dianteisopentadecanoylglycerol -> CMP + H+ + Dianteisopentadecanoylphosphatidylserine  (cytosol)
   Genes: peg.686

145. anteisopentadecanoyl-CDPdiacylglycerol:sn-glycerol-3-phosphate 3-phosphatidyltransferase, EC 2.7.8.5
   Glycerol-3-phosphate + CDP-1,2-dianteisopentadecanoylglycerol <-> CMP + Dianteisopentadecanoylphosphatidylglycerophosphate  (cytosol)
   Genes: peg.1819

146. anteisopentadecanoyl-Phosphatidylglycerophosphate phosphohydrolase, EC 3.1.3.27
   H2O + Dianteisopentadecanoylphosphatidylglycerophosphate -> Phosphate + H+ + Dianteisopentadecanoylphosphatidylglycerol  (cytosol)
   Genes: peg.3077

147. 2-methylbutanoyl-CoA:[acyl-carrier-protein] transferase, EC 2.3.1.0
   2-Methylbutyryl-CoA + ACP <-> CoA + 2-methylbutyryl-ACP  (cytosol)
   Genes: peg.2144

148. 4-methyl-3-oxo-hexanoyl-ACP:malonyl-[acyl-carrier-protein] C-acyltransferase (decarboxylating), EC 2.3.1.0
   H+ + Malonyl-acyl-carrierprotein- + 2-methylbutyryl-ACP -> CO2 + ACP + 4-methyl-3-oxo-hexanoyl-ACP  (cytosol)
   Genes: peg.2141 and peg.2145

149. tetradecanoyl-ACP:[acyl-carrier-protein] transferase, EC 2.3.1.1
   CoA + Myristoyl-ACP <-> Myristoyl-CoA + ACP  (cytosol)
   Genes: peg.2144

150. 14-methyl-hexa-decanoyl-ACP:[acyl-carrier-protein] transferase, EC 2.3.1.0
   CoA + 14-methyl-hexa-decanoyl-ACP <-> fa12coa + ACP  (cytosol)
   Genes: peg.2144

151. 15-methyl-hexa-decanoyl-ACP:[acyl-carrier-protein] transferase, EC 2.3.1.0
   CoA + 15-methyl-hexa-decanoyl-ACP <-> fa11coa + ACP  (cytosol)
   Genes: peg.2144

152. isoheptadecanoyl-glycerol-3-phosphate O-acyltransferase, EC 2.3.1.15
   Glycerol-3-phosphate + fa11coa -> CoA + 1-isoheptadecanoyl-sn-glycerol 3-phosphate  (cytosol)
   Genes: peg.1510 and peg.2146

153. stearyl-ACP:[acyl-carrier-protein] transferase, EC 2.3.1.3
   CoA + Octodecanoyl-ACP <-> strcoa + ACP  (cytosol)
   Genes: peg.2144